SRR9275512.asm1 (Gibbons-Lab/2021_microbiome_course_data): Inositol phosphate metabolism
Organism: an organism or community that the file does not name
3 reactions and 2 genes.
The model file names no subsystems; reactions are grouped by the subsystem or pathway that their identifiers have in BiGG, VMH, KEGG or MetaCyc, so a group may be only a fragment of its pathway.

1. Myo Inositol 1 phosphate synthase, EC 5.5.1.4
   D-Glucose 6-phosphate => 1D-myo-Inositol 1-phosphate  (cytosol)
   Genes: k141_31_371

2. 1D-myo-inositol-3-phosphate lyase (isomerizing), EC 5.5.1.4
   D-Glucose 6-phosphate <=> 1D-myo-Inositol 3-phosphate  (cytosol)
   Genes: k141_31_371

3. 1D-myo-Inositol 3-phosphate phosphohydrolase, EC 3.1.3.25
   H2O + 1D-myo-Inositol 3-phosphate => Myo-Inositol + Phosphate  (cytosol)
   Genes: k141_23_76

Genes: k141_31_371, k141_23_76